NT5014 (franciscozorrilla/melanie_screen_GEMs): genome-scale metabolic model of an organism or community that the file does not name
File NT5014.xml in the GitHub repository franciscozorrilla/melanie_screen_GEMs.
Description: This model was built with CarveMe version 1.4.1

The model has 1363 reactions, 1007 metabolites and 467 genes. Metabolites by compartment: cytosol 709, periplasm 166, extracellular space 132.
The model file names no subsystems; reactions are grouped by the subsystem or pathway that their identifiers have in BiGG, VMH, KEGG or MetaCyc, so a group may be only a fragment of its pathway.

Subsystems (reactions, genes):
- Exchange and demand reactions: 127, 0
- Glycerophospholipid metabolism: 120, 10
- Transport, Inner Membrane: 106, 19
- Cell Envelope Biosynthesis: 103, 29
- Cofactor and Prosthetic Group Biosynthesis: 89, 79
- Nucleotide Salvage Pathway: 89, 38
- Lipopolysaccharide Biosynthesis / Recycling: 76, 21
- Transport: 59, 41
- Alternate Carbon Metabolism: 52, 39
- Transport, Outer Membrane Porin: 40, 1
- Transport, extracellular: 31, 7
- Inorganic Ion Transport and Metabolism: 25, 17
- Membrane Lipid Metabolism: 24, 11
- Transport, Outer Membrane: 23, 5
- Purine and Pyrimidine Biosynthesis: 22, 21
- Tyrosine, Tryptophan, and Phenylalanine Metabolism: 20, 19
- Oxidative Phosphorylation: 20, 19
- Glycolysis / Gluconeogenesis: 19, 21
- Methionine Metabolism: 15, 11
- Folate Metabolism: 15, 13
- Fatty acid synthesis: 14, 5
- Arginine and proline metabolism: 13, 9
- Reactions with no subsystem: 12, 9
- Cysteine Metabolism: 11, 19
- Glycine and Serine Metabolism: 11, 10
- Threonine and Lysine Metabolism: 11, 12
- Murein Recycling: 10, 10
- Membrane Metabolism: 9, 0
- Pyruvate metabolism: 8, 10
- Vitamins and Cofactor Biosynthesis: 8, 6
- Energy Metabolism: 8, 10
- Pentose phosphate pathway: 8, 6
- Nitrogen metabolism: 8, 5
- Fatty Acid Metabolism: 7, 0
- Alanine and Aspartate Metabolism: 6, 5
- Glutamate metabolism: 6, 6
- Murein Biosynthesis: 6, 3
- NAD Metabolism: 6, 6
- Lipids: 5, 6
- Amino Acid Metabolism: 5, 4
- Histidine metabolism: 5, 4
- Valine, leucine, and isoleucine metabolism: 5, 2
- Anaplerotic Reactions: 5, 4
- 4 hydroxyphenylacetate catabolism: 4, 2
- Citric Acid Cycle: 4, 2
- Lysine biosynthesis: 4, 3
- Nucleotide Metabolism: 4, 4
- TCA cycle: 4, 4
- Central Metabolism: 4, 6
- Glycine, serine, alanine, and threonine metabolism: 4, 3
- Tyrosine metabolism: 3, 2
- Aromatic Compound degradation: 3, 1
- Nucleotides and nucleic acids: 3, 2
- Butanoate metabolism: 3, 1
- Pyrimidine metabolism: 3, 3
- Galactose metabolism: 3, 1
- Methylglyoxal Metabolism: 3, 3
- Valine, leucine and isoleucine degradation: 3, 1
- Fatty Acid Degradation: 2, 2
- Nucleotides: 2, 2
- ATP-driven transport: 2, 2
- Purine metabolism: 2, 1
- Folate biosynthesis: 2, 2
- Riboflavin metabolism: 2, 2
- Polyprenyl Metabolism: 2, 1
- Phosphate and sulfur: 2, 0
- Respiratory chain: 2, 5
- Glyoxylate and dicarboxylate metabolism: 2, 1
- Oxidoreduction of electron transfer metabolites: 2, 2
- Biomass and maintenance functions: 2, 3
- Urea cycle and metabolism of amino groups: 1, 0
- Coenzymes and prosthetic groups: 1, 0
- Purine metabolism (De novo): 1, 2
- IMP Biosynthesis: 1, 1
- Phenylalanine, tyrosine and tryptophan biosynthesis: 1, 1
- UTP/CTP de novo Synthesis: 1, 1
- Pyrimidine catabolism: 1, 1
- Iron uptake and metabolism: 1, 1
- Membrane bioenergetics: 1, 1
- Glycine, serine and threonine metabolism: 1, 2
- One carbon pool by folate: 1, 2
- Putative Transporters: 1, 1
- Amino acids and related molecules: 1, 1
- Fatty acid elongation: 1, 3
- Starch and sucrose metabolism: 1, 1
- Carbohydrates and related molecules: 1, 1
- Arabinogalactan biosynthesis: 1, 1
- ORN transport: 1, 1
- Sulfur metabolism: 1, 0
- Propanoate metabolism: 1, 1
- SUC transport: 1, 0
- Lipopolysaccharide biosynthesis: 1, 1
- Cofactor and Prosthetic Group Metabolism: 1, 4
- Thiamine metabolism: 1, 1
- Urea cycle/amino group metabolism: 1, 0

Biomass reaction Biomass reaction: 0.000215957 10-Formyltetrahydrofolate + 0.497466 L-Alanine + 0.000215957 S-Adenosyl-L-methionine + 0.286451 L-Arginine + 0.233442 L-Asparagine + 0.233442 L-Aspartate + 52.4155 ATP + 0.00504062 Calcium + 0.00504062 Chloride + 0.000557809 Coenzyme A + 9.68419e-05 Co2+ + 0.129292 CTP + 0.000686609 Cu2+ + 0.0886878 L-Cysteine + 0.0253397 DATP + 0.0261638 DCTP + 0.0261638 DGTP + 0.0253397 DTTP + 0.000215957 Flavin adenine dinucleotide oxidized + 0.00650293 Fe2+ + 0.00756142 Fe3+ + 0.254849 L-Glutamine + 0.254849 L-Glutamate + 0.59329 Glycine + 0.208303 GTP + 47.0666 H2O + 0.0917461 L-Histidine + 0.281354 L-Isoleucine + 0.189029 Potassium + 0.436303 L-Leucine + 0.332324 L-Lysine + 0.148832 L-Methionine + 0.00840103 Magnesium + 0.000215957 5,10-Methylenetetrahydrofolate + 0.000669178 Mn2+ + 9.68419e-05 Menaquinol 8 + 0.00177318 Nicotinamide adenine dinucleotide + 0.000432883 Nicotinamide adenine dinucleotide phosphate + 0.179414 L-Phenylalanine + 0.214074 L-Proline + 0.000215957 Pyridoxal 5'-phosphate + 0.000215957 Riboflavin + 0.208977 L-Serine + 0.004201 Sulfate + 0.000215957 5,6,7,8-Tetrahydrofolate + 0.000215957 Thiamine diphosphate + 0.245675 L-Threonine + 0.0550478 L-Tryptophan + 0.133541 L-Tyrosine + 0.0968419 Undecaprenyl-diphospho-N-acetylmuramoyl-(N-acetylglucosamine)-L-ala-D-glu-meso-2,6-diaminopimeloyl-D-ala-D-ala + 0.139553 UTP + 0.409798 L-Valine + 0.000330231 Zinc => 52.2462 ADP + 52.2462 H+ + 52.242 Phosphate + 0.749462 Diphosphate